One subsystem of ecModel_batch (SysBioChalmers/EnzymeConstrained_humanModels), a genome-scale metabolic model of Homo sapiens: 90 reactions and 36 genes.

1. (arm)
   H2O + SAH => pmet_HMR_3877  (cytosol)
   Genes: AHCY or AHCYL2 or AHCYL1

2. (No1)
   pmet_HMR_3877 [cytosol] + 4.1671e-08 prot_P23526 [extracellular] => adenosine [cytosol] + homocysteine [cytosol]
   Genes: AHCY

3. (No1)
   homocysteine [cytosol] + serine [cytosol] + 8.1699e-06 prot_P35520 [extracellular] => H2O [cytosol] + L-cystathionine [cytosol]
   Genes: CBS

4. (No1)
   H2O [cytosol] + L-cystathionine [cytosol] + 3.7037e-05 prot_P32929 [extracellular] => 2-oxobutyrate [cytosol] + cysteine [cytosol] + H+ [cytosol] + NH3 [cytosol]
   Genes: CTH

5. (arm)
   AKG + cysteine => pmet_HMR_3912  (cytosol)
   Genes: GOT1 or GOT2

6. (No1)
   8.6266e-07 prot_P17174 [extracellular] + pmet_HMR_3912 [cytosol] => glutamate [cytosol] + mercaptopyruvate [cytosol]
   Genes: GOT1

7. (arm)
   3-sulfopyruvate + glutamate => pmet_HMR_8066  (cytosol)
   Genes: GOT1 or GOT2

8. (No1)
   8.6266e-07 prot_P17174 [extracellular] + pmet_HMR_8066 [cytosol] => AKG [cytosol] + L-cysteate [cytosol]
   Genes: GOT1

9. (reversible) (arm)
   AKG + L-cysteate => pmet_HMR_8066_REV  (cytosol)
   Genes: GOT1 or GOT2

10. (reversible) (No1)
   8.6266e-07 prot_P17174 [extracellular] + pmet_HMR_8066_REV [cytosol] => 3-sulfopyruvate [cytosol] + glutamate [cytosol]
   Genes: GOT1

11. (reversible) (arm)
   3-sulfopyruvate + H+ + NADH => pmet_HMR_8068_REV  (cytosol)
   Genes: MDH1 or MDH1B

12. (reversible) (No1)
   3.5251e-08 prot_P40925 [extracellular] + pmet_HMR_8068_REV [cytosol] => (S)-3-sulfolactate [cytosol] + NAD+ [cytosol]
   Genes: MDH1

13. (arm)
   (S)-3-sulfolactate + NAD+ => pmet_HMR_8068  (cytosol)
   Genes: MDH1 or MDH1B

14. (No1)
   pmet_HMR_8068 [cytosol] + 1.8519e-06 prot_P40925 [extracellular] => 3-sulfopyruvate [cytosol] + H+ [cytosol] + NADH [cytosol]
   Genes: MDH1

15. (No2)
   1.5288e-07 prot_Q5I0G3 [extracellular] + pmet_HMR_8068 [cytosol] => 3-sulfopyruvate [cytosol] + H+ [cytosol] + NADH [cytosol]
   Genes: MDH1B

16. (reversible) (No2)
   5.4466e-07 prot_Q5I0G3 [extracellular] + pmet_HMR_8068_REV [cytosol] => (S)-3-sulfolactate [cytosol] + NAD+ [cytosol]
   Genes: MDH1B

17. (reversible) (arm)
   glutamate + mercaptopyruvate => pmet_HMR_3912_REV  (cytosol)
   Genes: GOT1 or GOT2

18. (reversible) (No1)
   8.6266e-07 prot_P17174 [extracellular] + pmet_HMR_3912_REV [cytosol] => AKG [cytosol] + cysteine [cytosol]
   Genes: GOT1

19. (No1)
   cysteine [cytosol] + H2O [cytosol] + 3.7037e-05 prot_P32929 [extracellular] => 2 H+ [cytosol] + H2S [cytosol] + NH3 [cytosol] + pyruvate [cytosol]
   Genes: CTH

20. (No1)
   H+ [cytosol] + H2S [cytosol] + serine [cytosol] + 7.1225e-06 prot_P35520 [extracellular] => cysteine [cytosol] + H2O [cytosol]
   Genes: CBS

21. L-Cysteine L-Homocysteine-Lyase (Deaminating) (No1)
   cysteine [cytosol] + H2O [cytosol] + 3.7037e-05 prot_P32929 [extracellular] => H+ [cytosol] + H2S [cytosol] + NH4+ [cytosol] + pyruvate [cytosol]
   Genes: CTH

22. L-Cysteine L-Homocysteine-Lyase (Deaminating) (reversible) (No1)
   H+ [cytosol] + H2S [cytosol] + NH4+ [cytosol] + pyruvate [cytosol] + 3.7037e-05 prot_P32929 [extracellular] => cysteine [cytosol] + H2O [cytosol]
   Genes: CTH

23. (reversible) (arm)
   2 cysteine + NADP+ => pmet_HMR_3995_REV  (cytosol)
   Genes: ATG9B or TXNRD2 or TXNRD3 or TXNRD1

24. (reversible) (No1)
   5.9647e-06 prot_Q674R7 [extracellular] + pmet_HMR_3995_REV [cytosol] => cystine [cytosol] + H+ [cytosol] + NADPH [cytosol]
   Genes: ATG9B

25. (arm)
   cystine + H+ + NADPH => pmet_HMR_3995  (cytosol)
   Genes: ATG9B or TXNRD2 or TXNRD3 or TXNRD1

26. (No1)
   pmet_HMR_3995 [cytosol] + 8.3417e-06 prot_Q674R7 [extracellular] => 2 cysteine [cytosol] + NADP+ [cytosol]
   Genes: ATG9B

27. (No2)
   8.3417e-06 prot_Q9NNW7 [extracellular] + pmet_HMR_3995 [cytosol] => 2 cysteine [cytosol] + NADP+ [cytosol]
   Genes: TXNRD2

28. (No3)
   8.3417e-06 prot_Q86VQ6 [extracellular] + pmet_HMR_3995 [cytosol] => 2 cysteine [cytosol] + NADP+ [cytosol]
   Genes: TXNRD3

29. (No4)
   8.3417e-06 prot_Q16881 [extracellular] + pmet_HMR_3995 [cytosol] => 2 cysteine [cytosol] + NADP+ [cytosol]
   Genes: TXNRD1

30. (reversible) (No2)
   5.9647e-06 prot_Q9NNW7 [extracellular] + pmet_HMR_3995_REV [cytosol] => cystine [cytosol] + H+ [cytosol] + NADPH [cytosol]
   Genes: TXNRD2

31. (reversible) (No3)
   5.9647e-06 prot_Q86VQ6 [extracellular] + pmet_HMR_3995_REV [cytosol] => cystine [cytosol] + H+ [cytosol] + NADPH [cytosol]
   Genes: TXNRD3

32. (reversible) (No4)
   5.9647e-06 prot_Q16881 [extracellular] + pmet_HMR_3995_REV [cytosol] => cystine [cytosol] + H+ [cytosol] + NADPH [cytosol]
   Genes: TXNRD1

33. (reversible) (No2)
   1.1871e-06 prot_P00505 [extracellular] + pmet_HMR_3912_REV [cytosol] => AKG [cytosol] + cysteine [cytosol]
   Genes: GOT2

34. (reversible) (No2)
   6.3131e-07 prot_P00505 [extracellular] + pmet_HMR_8066_REV [cytosol] => 3-sulfopyruvate [cytosol] + glutamate [cytosol]
   Genes: GOT2

35. (No2)
   6.3131e-07 prot_P00505 [extracellular] + pmet_HMR_8066 [cytosol] => AKG [cytosol] + L-cysteate [cytosol]
   Genes: GOT2

36. (arm)
   H+ + mercaptopyruvate + sulfite => pmet_HMR_3928  (cytosol)
   Genes: MPST or TST

37. (No1)
   pmet_HMR_3928 [cytosol] + 1.213e-06 prot_P25325 [extracellular] => H2S2O3 [cytosol] + pyruvate [cytosol]
   Genes: MPST

38. (No2)
   pmet_HMR_3928 [cytosol] + 5.171e-05 prot_Q16762 [extracellular] => H2S2O3 [cytosol] + pyruvate [cytosol]
   Genes: TST

39. (arm)
   mercaptopyruvate + sulfite => pmet_HMR_6515  (cytosol)
   Genes: MPST or TST

40. (No1)
   1.213e-06 prot_P25325 [extracellular] + pmet_HMR_6515 [cytosol] => pyruvate [cytosol] + thiosulfate [cytosol]
   Genes: MPST

41. (No2)
   5.171e-05 prot_Q16762 [extracellular] + pmet_HMR_6515 [cytosol] => pyruvate [cytosol] + thiosulfate [cytosol]
   Genes: TST

42. (arm)
   hydrogen-cyanide + mercaptopyruvate => pmet_HMR_6518  (cytosol)
   Genes: MPST or TST

43. (No1)
   1.213e-06 prot_P25325 [extracellular] + pmet_HMR_6518 [cytosol] => H+ [cytosol] + pyruvate [cytosol] + thiocyanate [cytosol]
   Genes: MPST

44. (No2)
   5.171e-05 prot_Q16762 [extracellular] + pmet_HMR_6518 [cytosol] => H+ [cytosol] + pyruvate [cytosol] + thiocyanate [cytosol]
   Genes: TST

45. (reversible) (arm)
   H+ + mercaptopyruvate + NADH => pmet_HMR_6519_REV  (cytosol)
   Genes: LDHB or UEVLD or LDHC

46. (reversible) (No1)
   1.0415e-06 prot_P07195 [extracellular] + pmet_HMR_6519_REV [cytosol] => 3-mercaptolactate [cytosol] + NAD+ [cytosol]
   Genes: LDHB

47. (arm)
   3-mercaptolactate + NAD+ => pmet_HMR_6519  (cytosol)
   Genes: LDHB or UEVLD or LDHC

48. (No1)
   4.6296e-06 prot_P07195 [extracellular] + pmet_HMR_6519 [cytosol] => H+ [cytosol] + mercaptopyruvate [cytosol] + NADH [cytosol]
   Genes: LDHB

49. (No2)
   4.6296e-06 prot_Q8IX04 [extracellular] + pmet_HMR_6519 [cytosol] => H+ [cytosol] + mercaptopyruvate [cytosol] + NADH [cytosol]
   Genes: UEVLD

50. (No3)
   4.6296e-06 prot_P07864 [extracellular] + pmet_HMR_6519 [cytosol] => H+ [cytosol] + mercaptopyruvate [cytosol] + NADH [cytosol]
   Genes: LDHC

51. (reversible) (No2)
   1.0415e-06 prot_Q8IX04 [extracellular] + pmet_HMR_6519_REV [cytosol] => 3-mercaptolactate [cytosol] + NAD+ [cytosol]
   Genes: UEVLD

52. (reversible) (No3)
   1.0415e-06 prot_P07864 [extracellular] + pmet_HMR_6519_REV [cytosol] => 3-mercaptolactate [cytosol] + NAD+ [cytosol]
   Genes: LDHC

53. (No2)
   6.3131e-07 prot_P00505 [extracellular] + pmet_HMR_3912 [cytosol] => glutamate [cytosol] + mercaptopyruvate [cytosol]
   Genes: GOT2

54. (No1)
   5-methyl-THF [cytosol] + homocysteine [cytosol] + 4.1173e-05 prot_Q99707 [extracellular] => H+ [cytosol] + methionine [cytosol] + THF [cytosol]
   Genes: MTR

55. (arm)
   ATP + H2O + methionine => pmet_HMR_3875  (cytosol)
   Genes: MAT2B or MAT1A or MAT2A

56. (No1)
   pmet_HMR_3875 [cytosol] + 3.1458 prot_Q9NZL9 [extracellular] => Pi [cytosol] + PPi [cytosol] + SAM [cytosol]
   Genes: MAT2B

57. (No2)
   pmet_HMR_3875 [cytosol] + 3.1458 prot_Q00266 [extracellular] => Pi [cytosol] + PPi [cytosol] + SAM [cytosol]
   Genes: MAT1A

58. (No3)
   pmet_HMR_3875 [cytosol] + 3.1458 prot_P31153 [extracellular] => Pi [cytosol] + PPi [cytosol] + SAM [cytosol]
   Genes: MAT2A

59. (reversible) (No1)
   acetate [cytosol] + methionine [cytosol] + 1.5694e-06 prot_Q03154 [extracellular] => H2O [cytosol] + N-acetylmethionine [cytosol]
   Genes: ACY1

60. (No1)
   H2O [cytosol] + N-acetylmethionine [cytosol] + 0.00012077 prot_Q03154 [extracellular] => acetate [cytosol] + methionine [cytosol]
   Genes: ACY1

61. (reversible) (arm)
   H+ + homocysteine => pmet_HMR_3920_REV  (cytosol)
   Genes: PON3 or PON2

62. (reversible) (No1)
   2.2011e-08 prot_Q15166 [extracellular] + pmet_HMR_3920_REV [cytosol] => H2O [cytosol] + homocysteine-thiolactone [cytosol]
   Genes: PON3

63. (arm)
   H2O + homocysteine-thiolactone => pmet_HMR_3920  (cytosol)
   Genes: PON3 or PON2

64. (No1)
   pmet_HMR_3920 [cytosol] + 2.2011e-08 prot_Q15166 [extracellular] => H+ [cytosol] + homocysteine [cytosol]
   Genes: PON3

65. (No2)
   pmet_HMR_3920 [cytosol] + 5.8137e-08 prot_Q15165 [extracellular] => H+ [cytosol] + homocysteine [cytosol]
   Genes: PON2

66. (reversible) (No2)
   5.8137e-08 prot_Q15165 [extracellular] + pmet_HMR_3920_REV [cytosol] => H2O [cytosol] + homocysteine-thiolactone [cytosol]
   Genes: PON2

67. (No2)
   pmet_HMR_3877 [cytosol] + 4.1671e-08 prot_Q96HN2 [extracellular] => adenosine [cytosol] + homocysteine [cytosol]
   Genes: AHCYL2

68. (No3)
   pmet_HMR_3877 [cytosol] + 4.1671e-08 prot_O43865 [extracellular] => adenosine [cytosol] + homocysteine [cytosol]
   Genes: AHCYL1

69. (No1)
   PAPS [cytosol] + thioredoxin [cytosol] + 0.0022401 prot_P0DMM9 [extracellular] => oxidized thioredoxin [cytosol] + PAP [cytosol] + sulfite [cytosol]
   Genes: SULT1A3

70. (No1)
   methylthioribose-1p [cytosol] + 8.3417e-08 prot_Q9BV20 [extracellular] => S-methyl-5-thio-D-ribulose-1-phosphate [cytosol]
   Genes: MRI1

71. (No1)
   S-methyl-5-thio-D-ribulose-1-phosphate [cytosol] + 1.6835e-05 prot_Q96GX9 [extracellular] => 2,3-diketo-5-methylthiopentyl-1-phosphate [cytosol] + H2O [cytosol]
   Genes: APIP

72. (No1)
   2,3-diketo-5-methylthiopentyl-1-phosphate [cytosol] + H2O [cytosol] + 2.8044e-05 prot_Q9UHY7 [extracellular] => 1,2-dihydroxy-5-(methylthio)pent-1-en-3-one [cytosol] + Pi [cytosol]
   Genes: ENOPH1

73. (No1)
   1,2-dihydroxy-5-(methylthio)pent-1-en-3-one [cytosol] + O2 [cytosol] + 2.354e-05 prot_Q9BV57 [extracellular] => 3-(methylthio)propionic acid [cytosol] + CO [cytosol] + formate [cytosol] + 2 H+ [cytosol]
   Genes: ADI1

74. (No1)
   1,2-dihydroxy-5-(methylthio)pent-1-en-3-one [cytosol] + O2 [cytosol] + 2.354e-05 prot_Q9BV57 [extracellular] => 4-methylthio-2-oxobutanoic acid [cytosol] + formate [cytosol] + 2 H+ [cytosol]
   Genes: ADI1

75. (No1)
   dehydroalanine [cytosol] + NADPH [cytosol] + PAPS [cytosol] + 0.0022401 prot_P0DMM9 [extracellular] => L-cysteate [cytosol] + NADP+ [cytosol] + PAP [cytosol]
   Genes: SULT1A3

76. (arm)
   DNA + SAM => pmet_HMR_8641  (nucleus)
   Genes: (DNMT3B and DNMT1) or TRDMT1 or DNMT3A

77. (No1)
   pmet_HMR_8641 [nucleus] + 0.021368 prot_P26358 [extracellular] + 0.021368 prot_Q9UBC3 [extracellular] => DNA-5-methylcytosine [nucleus] + H+ [nucleus] + SAH [nucleus]
   Genes: DNMT3B and DNMT1

78. (No2)
   pmet_HMR_8641 [nucleus] + 0.021368 prot_O14717 [extracellular] => DNA-5-methylcytosine [nucleus] + H+ [nucleus] + SAH [nucleus]
   Genes: TRDMT1

79. (No3)
   pmet_HMR_8641 [nucleus] + 0.021368 prot_Q9Y6K1 [extracellular] => DNA-5-methylcytosine [nucleus] + H+ [nucleus] + SAH [nucleus]
   Genes: DNMT3A

80. (No1)
   H2O [mitochondria] + O2 [mitochondria] + sulfite [mitochondria] + 9.8853e-06 prot_P51687 [extracellular] => H2O2 [mitochondria] + sulfate [mitochondria]
   Genes: SUOX

81. (arm)
   hydrogen-cyanide + thiosulfate => pmet_HMR_6520  (mitochondria)
   Genes: MPST or TST

82. (No1)
   2.4582e-05 prot_P25325 [extracellular] + pmet_HMR_6520 [mitochondria] => H+ [mitochondria] + sulfite [mitochondria] + thiocyanate [mitochondria]
   Genes: MPST

83. (reversible) (arm)
   H+ + sulfite + thiocyanate => pmet_HMR_6520_REV  (mitochondria)
   Genes: MPST or TST

84. (reversible) (No1)
   1.213e-06 prot_P25325 [extracellular] + pmet_HMR_6520_REV [mitochondria] => hydrogen-cyanide [mitochondria] + thiosulfate [mitochondria]
   Genes: MPST

85. (reversible) (No2)
   5.171e-05 prot_Q16762 [extracellular] + pmet_HMR_6520_REV [mitochondria] => hydrogen-cyanide [mitochondria] + thiosulfate [mitochondria]
   Genes: TST

86. (No2)
   2.5961e-05 prot_Q16762 [extracellular] + pmet_HMR_6520 [mitochondria] => H+ [mitochondria] + sulfite [mitochondria] + thiocyanate [mitochondria]
   Genes: TST

87. (No1)
   3-sulfopyruvate [mitochondria] + glutamate [mitochondria] + 6.3131e-07 prot_P00505 [extracellular] => AKG [mitochondria] + L-cysteate [mitochondria]
   Genes: GOT2

88. (reversible) (No1)
   AKG [mitochondria] + L-cysteate [mitochondria] + 6.3131e-07 prot_P00505 [extracellular] => 3-sulfopyruvate [mitochondria] + glutamate [mitochondria]
   Genes: GOT2

89. (reversible) (No1)
   3-sulfopyruvate [mitochondria] + H+ [mitochondria] + NADH [mitochondria] + 3.5251e-08 prot_P40926 [extracellular] => (S)-3-sulfolactate [mitochondria] + NAD+ [mitochondria]
   Genes: MDH2

90. (No1)
   (S)-3-sulfolactate [mitochondria] + NAD+ [mitochondria] + 1.8519e-06 prot_P40926 [extracellular] => 3-sulfopyruvate [mitochondria] + H+ [mitochondria] + NADH [mitochondria]
   Genes: MDH2

Subsystem: Cysteine and methionine metabolism